Pathway: Methane metabolism - Bradyrhizobium sp. SK17
KEGG pathway brk00680
Organism: Bradyrhizobium sp. SK17 (Prokaryotes > Bacteria > Alphaproteobacteria > Bradyrhizobium)
Genes are placed on KEGG's reference pathway by orthology. The organism may not use every step.
Class: Metabolism > Energy metabolism

Methane is metabolized principally by methanotrophs and methanogens in the global carbon cycle. Methanotrophs consume methane as the only source of carbon, while methanogens produce methane as a metabolic byproduct. Methylotrophs, which are microorganisms that can obtain energy for growth by oxidizing one-carbon compounds, such as methanol and methane, are situated between methanotrophs and methanogens. Methanogens can obtain energy for growth by converting a limited number of substrates to methane under anaerobic conditions. Three types of methanogenic pathways are known: CO2 to methane, methanol to methane, and acetate to methane. Methanogens use 2-mercaptoethanesulfonate (CoM; coenzyme M) as the terminal methyl carrier in methanogenesis and have four enzymes for CoM biosynthesis. Coenzyme B-Coenzyme M heterodisulfide reductase (Hdr), requiring for the final reaction steps of methanogenic pathway, is divided into two types: cytoplasmic HdrABC in most methanogens and membrane-bound HdrED in Methanosarcina species. In methanotrophs and methyltrophs methane is oxidized to form formaldehyde, which is at the diverging point for further oxidation to CO2 for energy source and assimilation for biosynthesis. There are three pathways that convert formaldehyde to C2 or C3 compounds: serine pathway, ribulose monophosphate pathway, and xylulose monophosphate pathway. The first two pathways are found in prokaryotes and the third is found in yeast. As a special case of methylotrophs, various amines can be used as carbon sources in trimethylamine metabolism.

Serine biosynthesis, glycerate-3P => serine (module M00020, complete in this genome):
Step 1: 3-Phospho-D-glycerate => 3-Phosphonooxypyruvate. 3-Phospho-D-glycerate + NAD+ <=> 3-Phosphonooxypyruvate + NADH + H+ (R01513, EC 1.1.1.95). Catalysed by D-3-phosphoglycerate dehydrogenase / 2-oxoglutarate reductase: CWS35_12590, CWS35_12715, CWS35_13875, CWS35_17825, CWS35_19310, CWS35_24460, CWS35_33315, CWS35_34695.
Step 2: 3-Phosphonooxypyruvate => O-Phospho-L-serine. O-Phospho-L-serine + 2-Oxoglutarate <=> 3-Phosphonooxypyruvate + L-Glutamate (R04173, EC 2.6.1.52). Catalysed by phosphoserine aminotransferase: CWS35_12585.
Step 3: O-Phospho-L-serine => L-Serine. O-Phospho-L-serine + H2O <=> L-Serine + Orthophosphate (R00582, EC 3.1.3.3). Catalysed by phosphoserine phosphatase: serB (CWS35_33170).

Formaldehyde assimilation, serine pathway (module M00346, partly present):
Step 1: Glycine => L-Serine. 5,10-Methylenetetrahydrofolate + Glycine + H2O <=> Tetrahydrofolate + L-Serine (R00945, EC 2.1.2.1). Catalysed by glycine hydroxymethyltransferase: glyA (CWS35_26645).
Step 2: L-Serine => Hydroxypyruvate. L-Serine + Glyoxylate <=> Hydroxypyruvate + Glycine (R00588, EC 2.6.1.45). Catalysed by alanine-glyoxylate transaminase / serine-glyoxylate transaminase / serine-pyruvate transaminase: CWS35_07605, CWS35_31955, CWS35_31965.
Step 3: Hydroxypyruvate => D-Glycerate. Reaction R01388. No gene is listed for this step.
Step 4: D-Glycerate => 2-Phospho-D-glycerate. D-Glycerate + ATP <=> 2-Phospho-D-glycerate + ADP (R08572, EC 2.7.1.165). Catalysed by glycerate 2-kinase: CWS35_02935.
Step 5: 2-Phospho-D-glycerate <=> Phosphoenolpyruvate. 2-Phospho-D-glycerate <=> Phosphoenolpyruvate + H2O (R00658, EC 4.2.1.11). Catalysed by enolase 1/2/3: CWS35_25615.
Step 6: Phosphoenolpyruvate => Oxaloacetate. Orthophosphate + Oxaloacetate <=> H2O + Phosphoenolpyruvate + CO2 (R00345, EC 4.1.1.31). Catalysed by phosphoenolpyruvate carboxylase: CWS35_18000.
Step 7: Oxaloacetate => (S)-Malate. (S)-Malate + NAD+ <=> Oxaloacetate + NADH + H+ (R00342, EC 1.1.1.37). Catalysed by malate dehydrogenase: mdh (CWS35_07155).
Step 8: (S)-Malate => L-Malyl-CoA. Reaction R01256. No gene is listed for this step.
Step 9: L-Malyl-CoA => Glyoxylate. Reaction R00473. No gene is listed for this step.
Step 10: Glyoxylate => Glycine. Reaction R00588 (CWS35_07605, CWS35_31955, CWS35_31965), as in step 2 of module M00346.

F420 biosynthesis, archaea (module M00378, partly present):
Step 1: 5-Amino-6-(1-D-ribitylamino)uracil => 5-Amino-5-(4-hydroxybenzyl)-6-(D-ribitylimino)-5,6-dihydrouracil. 5-Amino-6-(1-D-ribitylamino)uracil + L-Tyrosine + S-Adenosyl-L-methionine <=> 5-Amino-5-(4-hydroxybenzyl)-6-(D-ribitylimino)-5,6-dihydrouracil + Iminoglycine + L-Methionine + 5'-Deoxyadenosine (R12161, EC 2.5.1.147). Catalysed by FO synthase: fbiC (CWS35_20200).
Step 2: 5-Amino-5-(4-hydroxybenzyl)-6-(D-ribitylimino)-5,6-dihydrouracil => 7,8-Didemethyl-8-hydroxy-5-deazariboflavin. 5-Amino-5-(4-hydroxybenzyl)-6-(D-ribitylimino)-5,6-dihydrouracil + S-Adenosyl-L-methionine <=> 7,8-Didemethyl-8-hydroxy-5-deazariboflavin + Ammonia + L-Methionine + 5'-Deoxyadenosine (R12162, EC 4.3.1.32). Catalysed by FO synthase: fbiC.
Step 3: New starting compound: (2S)-2-Phospholactate => (2S)-Lactyl-2-diphospho-5'-guanosine. (2S)-2-Phospholactate + GTP <=> (2S)-Lactyl-2-diphospho-5'-guanosine + Diphosphate (R09397, EC 2.7.7.68). Catalysed by 2-phospho-L-lactate/phosphoenolpyruvate guanylyltransferase: cofC (CWS35_20195).
Step 4: (2S)-Lactyl-2-diphospho-5'-guanosine + 7,8-Didemethyl-8-hydroxy-5-deazariboflavin => Coenzyme F420-0. 7,8-Didemethyl-8-hydroxy-5-deazariboflavin + (2S)-Lactyl-2-diphospho-5'-guanosine <=> Coenzyme F420-0 + GMP (R09398, EC 2.7.8.28). Catalysed by LPPG:FO 2-phospho-L-lactate transferase: CWS35_20190.
Step 5: Coenzyme F420-0 => Coenzyme F420-1. Coenzyme F420-0 + GTP + L-Glutamate <=> Coenzyme F420-1 + GDP + Orthophosphate (R09399, EC 6.3.2.31). Catalysed by coenzyme F420-0:L-glutamate ligase / coenzyme F420-1:gamma-L-glutamate ligase: cofE (CWS35_20185).
Step 6: Coenzyme F420-1 => Coenzyme F420. Coenzyme F420-1 + GTP + L-Glutamate <=> Coenzyme F420 + GDP + Orthophosphate (R09400, EC 6.3.2.34). Catalysed by coenzyme F420-0:L-glutamate ligase / coenzyme F420-1:gamma-L-glutamate ligase: cofE.

Formaldehyde assimilation, xylulose monophosphate pathway (module M00344, partly present):
Step 1: Formaldehyde => Glycerone. Reaction R01440. No gene is listed for this step.
Step 2: Glycerone => Glycerone phosphate. Reaction R01011. No gene is listed for this step.
Step 3: Glycerone phosphate <=> D-Fructose 1,6-bisphosphate. D-Fructose 1,6-bisphosphate <=> Glycerone phosphate + D-Glyceraldehyde 3-phosphate (R01068, EC 4.1.2.13). Catalysed by fructose-bisphosphate aldolase, class I: CWS35_11290; fructose-bisphosphate aldolase, class II: CWS35_11295, CWS35_19470.
Step 4: D-Fructose 1,6-bisphosphate => D-Fructose 6-phosphate. D-Fructose 1,6-bisphosphate + H2O <=> D-Fructose 6-phosphate + Orthophosphate (R00762, EC 3.1.3.11). Catalysed by fructose-1,6-bisphosphatase I: CWS35_19455; fructose-1,6-bisphosphatase II / sedoheptulose-1,7-bisphosphatase: glpX (CWS35_23385).

Further reactions:
- Acetate <=> Acetyl-CoA. ATP + Acetate + CoA <=> AMP + Diphosphate + Acetyl-CoA (R00235, EC 6.2.1.1). Catalysed by acetyl-CoA synthetase: acs (CWS35_06545), CWS35_27695, CWS35_29005, CWS35_36770.
- (2R)-3-Sulfolactate => 3-Sulfopyruvate. (2R)-3-Sulfolactate + NAD+ <=> 3-Sulfopyruvate + NADH + H+ (R07136, EC 1.1.1.37). Catalysed by malate dehydrogenase: mdh.
- Methanol => Formaldehyde. Methanol + 2 Ferricytochrome cL <=> Formaldehyde + 2 Ferrocytochrome cL + 2 H+ (R01146, EC 1.1.2.10, 1.1.2.7). Catalysed by methanol dehydrogenase (cytochrome c) subunit 1: CWS35_16220; methanol dehydrogenase (cytochrome c) subunit 2: CWS35_16235; lanthanide-dependent methanol dehydrogenase: CWS35_32595.
- L-Serine => 5,10-Methylenetetrahydromethanopterin. L-Serine + 5,6,7,8-Tetrahydromethanopterin <=> 5,10-Methylenetetrahydromethanopterin + Glycine + H2O (R09099, EC 2.1.2.1). Catalysed by glycine hydroxymethyltransferase: glyA.
- 2-Phospho-D-glycerate <=> 3-Phospho-D-glycerate (R01518, EC 5.4.2.11). Catalysed by 2,3-bisphosphoglycerate-dependent phosphoglycerate mutase: CWS35_05945, CWS35_38030.
- Phosphoenolpyruvate => Enolpyruvoyl-2-diphospho-5'-guanosine. Phosphoenolpyruvate + GTP <=> Enolpyruvoyl-2-diphospho-5'-guanosine + Diphosphate (R12646, EC 2.7.7.105). Catalysed by 2-phospho-L-lactate/phosphoenolpyruvate guanylyltransferase: cofC.
- Enolpyruvoyl-2-diphospho-5'-guanosine + 7,8-Didemethyl-8-hydroxy-5-deazariboflavin => Dehydro coenzyme F420-0. Enolpyruvoyl-2-diphospho-5'-guanosine + 7,8-Didemethyl-8-hydroxy-5-deazariboflavin <=> GMP + Dehydro coenzyme F420-0 (R12648, EC 2.7.8.28). Catalysed by LPPG:FO 2-phospho-L-lactate transferase: CWS35_20190.
- Formate => CO2. Formate + NAD+ <=> H+ + CO2 + NADH (R00519, EC 1.17.1.9). Catalysed by formate dehydrogenase major subunit: CWS35_19090, CWS35_21370; formate dehydrogenase iron-sulfur subunit: CWS35_19095; formate dehydrogenase subunit delta: CWS35_19080; formate dehydrogenase subunit gamma: CWS35_19100; formate dehydrogenase beta subunit: CWS35_21365.
- Formaldehyde <=> S-(Hydroxymethyl)glutathione. Glutathione + Formaldehyde <=> S-(Hydroxymethyl)glutathione (R06982, EC 4.4.1.22). Catalysed by S-(hydroxymethyl)glutathione synthase: gfa (CWS35_16195), gfa (CWS35_32580).
- S-(Hydroxymethyl)glutathione => S-Formylglutathione. S-(Hydroxymethyl)glutathione + NAD+ <=> S-Formylglutathione + NADH + H+ (R06983, EC 1.1.1.284). Catalysed by S-(hydroxymethyl)glutathione dehydrogenase / alcohol dehydrogenase: CWS35_03220, CWS35_16200, CWS35_19250, CWS35_32585.
- S-Formylglutathione => Formate. S-Formylglutathione + H2O <=> Formate + Glutathione (R00527, EC 3.1.2.12). Catalysed by S-formylglutathione hydrolase: fghA (CWS35_32625).

Other genes on the map:
- moxJ (CWS35_16225): methanol oxidation system protein MoxJ [K16254]
- moxG (CWS35_16230): cytochrome c(L), periplasmic [K16255]
- CWS35_16250: nonribosomal peptide synthetase MxaA [K16256]
- CWS35_16255: VWA domain-containing protein [K16257]
- CWS35_16260: MxaK protein [K16258]
- CWS35_16265: VWA domain-containing protein [K16259]
- CWS35_16270: MxaD protein [K16260]

Modules complete in this genome:
- Serine biosynthesis, glycerate-3P => serine (M00020)
